Organism: Saccharomyces cerevisiae S288C
Source: YMDB

Reactions of these enzymes among the pathway's metabolites:
1. PA(14:0/14:1(9Z)) + Hydrogen Ion + Cytidine triphosphate => Pyrophosphate + CDP-DG(14:0/14:1(9Z)); enzyme: Phosphatidate cytidylyltransferase (CDS1), Phosphatidate cytidylyltransferase, mitochondrial (TAM41)
2. CDP-DG(14:0/14:1(9Z)) + Glycerol 3-phosphate => PGP(16:0/16:0) + Hydrogen Ion + Cytidine monophosphate; enzyme: CDP-diacylglycerol--glycerol-3-phosphate 3-phosphatidyltransferase (PGS1)
3. PGP(16:0/16:0) + water => phosphate + PG(16:0/16:0); enzyme: Phosphatidylglycerophosphatase GEP4, mitochondrial (GEP4)
4. PG(16:0/16:0) + CDP-DG(14:1(9Z)/20:0) => Cytidine monophosphate + Hydrogen Ion + CL(14:0/14:1(9Z)/14:1(9Z)/20:0); enzyme: Cardiolipin synthase (CRD1)
5. CL(14:0/14:1(9Z)/14:1(9Z)/20:0) => 1-MLCL(0:0/14:0/14:1(9Z)/14:1(9Z)); enzyme: Cld1p (N1P9W4)
6. 2-MLCL(14:0/14:1(9Z)/14:1(9Z)/0:0) => CL(14:0/14:1(9Z)/14:1(9Z)/20:0); enzyme: Taz1p (N1NWI7)

Proteins:
Probable 1-acyl-sn-glycerol-3-phosphate acyltransferase (SLC1, YDL052C, P33333); Glycerol-3-phosphate O-acyltransferase 1 (GPT1, YBL011W, P32784); Glycerol-3-phosphate O-acyltransferase 2 (GPT2, YKR067W, P36148); Lysophospholipid acyltransferase (ALE1, YOR175C, Q08548); CDP-diacylglycerol--glycerol-3-phosphate 3-phosphatidyltransferase (PGS1, YCL004W, P25578); Phosphatidate cytidylyltransferase (CDS1, YBR029C, P38221); Cardiolipin synthase (CRD1, YDL142C, Q07560); Lipase 5 (TGL5, YOR081C, Q12043); Lipase 4 (TGL4, YKR089C, P36165); Phosphatidylglycerophosphatase GEP4, mitochondrial (GEP4, YHR100C, P38812); Taz1p (N1NWI7); Cld1p (N1P9W4); Mitochondrial distribution and morphology protein 35 (MDM35, YKL053C-A, O60200); Mitochondrial distribution and morphology protein 10 (MDM10, YAL010C, P18409); Maintenance of mitochondrial morphology protein 1 (MMM1, YLL006W, P41800); Mitochondrial distribution and morphology protein 34 (MDM34, YGL219C, P53083); Phosphatidate cytidylyltransferase, mitochondrial (TAM41, YGR046W, P53230); Protein UPS1, mitochondrial (UPS1, YLR193C, Q05776); Lysophosphatidic acid:oleoyl-CoA acyltransferase 1 (LOA1, YPR139C, Q06508); Mitochondrial distribution and morphology protein 12 (MDM12, YOL009C, Q92328)

Metabolites:
Coenzyme A; Glycerol 3-phosphate; Pyrophosphate; LPA(16:0/0:0); Cytidine triphosphate; Palmityl-CoA; Dihydroxyacetone phosphate; Cytidine monophosphate; NADPH; NADP; hexadec-2-enoyl-CoA; palmitoyl-CoA; hydron; water; phosphate; PA(16:0/16:1(9Z)); CL(14:0/14:1(9Z)/14:1(9Z)/20:0); 1-MLCL(0:0/14:0/14:1(9Z)/14:1(9Z)); 2-MLCL(14:0/14:1(9Z)/14:1(9Z)/0:0); CDP-DG(14:0/14:1(9Z)); CDP-DG(14:1(9Z)/20:0); PA(14:0/14:1(9Z)); PGP(16:0/16:0); PG(16:0/16:0); Glycerone phosphate

Pathway: Cardiolipin Biosynthesis CL(14:0/14:1(9Z)/14:1(9Z)/20:0) (PW008493)